One subsystem of iCBI665 (TrinhLab/ctherm-gem), a genome-scale metabolic model of an organism or community that the file does not name: 4 reactions and 6 genes.
The model file names no subsystems; reactions are grouped by the subsystem or pathway that their identifiers have in BiGG, VMH, KEGG or MetaCyc, so a group may be only a fragment of its pathway.

reaction | equation | compartment | EC | gene rule | PMID
R03898 | Citraconate + H2O ⇌ D erythro 3 Methylmalate | cytosol_0 | 4.2.1.35 | CLO1313_RS14655_CDS_1 or CLO1313_RS14650_CDS_1 | -
CustomReaction | Acetyl CoA + H2O + Pyruvate → Citramalate + CoA + H plus | cytosol_0 | - | CLO1313_RS04395_CDS_1 or CLO1313_RS00545_CDS_1 | -
LL 2 6 diaminoheptanedioate 2 oxoglutarate aminotransferase | LL 2 6 Diaminopimelate + 2 Oxoglutarate ⇌ L Glutamate + H2O + H plus + tetrahydrodipicolinate | cytosol_0 | 2.6.1.83 | CLO1313_RS03360_CDS_1 | -
N2 Acetyl L ornithine L glutamate N acetyltransferase | N Acetylornithine + L Glutamate ⇌ N Acetyl L glutamate + Ornithine | cytosol_0 | 2.3.1.35 | CLO1313_RS10900_CDS_1 | -

Genes: CLO1313_RS10900_CDS_1, CLO1313_RS14655_CDS_1, CLO1313_RS14650_CDS_1, CLO1313_RS04395_CDS_1, CLO1313_RS00545_CDS_1, CLO1313_RS03360_CDS_1

Subsystem: Amino Acid Metabolism